One subsystem of AGORA2 Campylobacter coli 317 04, a genome-scale metabolic model of Campylobacter coli 317 04, version 2.01: 12 reactions and 17 genes.

reaction | equation | compartment | EC | gene rule | PMID
ADP:alpha-D-aldose-1-phosphate adenylyltransferase | ADP + beta-L-Aldose 1-phosphate <=> ADP-aldose + phosphate | cytosol | - | WP_002824928.1 | -
Amide hydrolase | Amide + H2O <=> R total + Ammonium | cytosol | - | CCO71_RS07360 | -
cyclic 2,3-diphosphoglycerate synthase | 2,3-bisphosphonato-D-glycerate(5-) + ATP + H+ <=> ADP + Cyclic 2,3-bisphospho-D-glycerate + phosphate | cytosol | - | CCO71_RS01290 | -
D-Glyceraldehyde 3-phosphate phosphatase | L-arginine + Glyceraldehyde 3-phosphate <=> H+ + L-N2-(2-Carboxyethyl)arginine + phosphate | cytosol | - | CCO71_RS08495 or WP_002826505.1 | -
Carboxylic Acid Dissociation | CO2 + H2O <=> H+ + Bicarbonate | cytosol | 4.2.1.1 | WP_051989428.1 or CCO71_RS05480 or WP_002825734.1 | -
S-Adenosyl-L-Methionine:tRNA Guanine N7-Methyltransferase; | tRNA-Containing-N7-Methylguanine + S-Adenosyl-L-homocysteine + H+ <=> tRNA-Guanine + S-Adenosyl-L-methionine | cytosol | 2.1.1.33 | WP_002825532.1 | -
Aminoacyl-tRNA Aminoacylhydrolase | N-Substituted-Aminoacyl-tRNA + H2O => N-Substituted-Amino-Acid + tRNA | cytosol | 3.1.1.29 | CCO71_RS02920 | -
alcohol:NAD+ oxidoreductase | 2-Hydroxymethylnaphthalene + NAD+ <=> 2-Naphthaldehyde + H+ + NADH | cytosol | - | CCO71_RS06330 or WP_002825831.1 | -
alcohol:NAD+ oxidoreductase | 1-Hydroxymethylnaphthalene + NAD+ <=> 1-Naphthaldehyde + H+ + NADH | cytosol | - | WP_002825831.1 or CCO71_RS06330 | -
primary_alcohol:NAD+ oxidoreductase | Primary alcohol + NAD+ <=> Aldehyde + H+ + NADH | cytosol | - | WP_002825831.1 or CCO71_RS06330 | -
Peroxidase (Multiple Substrates) | Hydrogen peroxide + methanol => formaldehyde + 2 H2O | cytosol | 1.11.1.21, 1.11.1.6, 1.11.1.7 | (CCO71_RS05590 or CCO71_RS06380 or WP_002825966.1 or WP_002825777.1) or FOC43_RS05790 [WP_002778213.1] | -
Secondary_alcohol:NAD+ oxidoreductase | Secondary alcohol + NAD+ <=> H+ + Ketone + NADH | cytosol | - | WP_002825831.1 or CCO71_RS06330 | -

Genes: WP_002824928.1, CCO71_RS07360, CCO71_RS01290, CCO71_RS08495, WP_002826505.1, WP_051989428.1, CCO71_RS05480, WP_002825734.1, WP_002825532.1, CCO71_RS02920, CCO71_RS06330, WP_002825831.1, CCO71_RS05590, CCO71_RS06380, WP_002825966.1, WP_002825777.1, FOC43_RS05790

Subsystem: Miscellaneous